Exchange/demand reaction in Enterococcus faecalis T12
Subsystem of AGORA2 Enterococcus faecalis T12, a genome-scale metabolic model of Enterococcus faecalis T12, version 2.01. It holds 179 reactions and 120 genes.

1. Demand for ATP, Cytosolic
   ATP + H2O => ADP + H+ + phosphate  (cytosol)
   MetaNetX MNXR892

2. DNA replication
   => DNA replication  (cytosol)
   Genes: WME_RS10800 and WME_RS14115 and WME_RS10860 and (WME_RS07755 or WME_RS09840) and (WME_RS05940 or WME_RS04055) and WME_RS11315 and WME_RS04020 and WME_RS11160 and WME_RS07025 and WME_RS15780 and WME_RS04040 and WME_RS07020 and WME_RS15690 and WME_RS10720 and WME_RS04045 and WME_RS11155 and WME_RS17325 and unknown gene and WME_RS10805 and WME_RS17200 and unknown gene and WME_RS04025 and WME_RS08560

3. Protein biosynthesis
   => Protein biosynthesis  (cytosol)
   Genes: (WME_RS04760 or WME_RS17685 or WME_RS06365) and WME_RS04770 and (WME_RS03815 or WME_RS04445) and WME_RS12455 and WME_RS04705 and WME_RS04810 and WME_RS04790 and (WME_RS11745 or WME_RS06590) and WME_RS04215 and WME_RS04700 and WME_RS04710 and WME_RS04015 and WME_RS17280 and WME_RS04830 and WME_RS04735 and WME_RS04820 and WME_RS15485 and WME_RS17780 and WME_RS07910 and WME_RS04665 and WME_RS04780 and WME_RS17070 and WME_RS11535 and WME_RS13970 and WME_RS08360 and WME_RS04695 and WME_RS04785 and WME_RS13925 and WME_RS15480 and WME_RS04070 and WME_RS13930 and WME_RS16250 and WME_RS04715 and WME_RS04755 and WME_RS08180 and WME_RS14100 and WME_RS07390 and unknown gene and WME_RS04720 and WME_RS13895 and WME_RS04690 and WME_RS12770 and WME_RS07035 and WME_RS07980 and WME_RS09000 and WME_RS13810 and WME_RS04750 and WME_RS15475 and WME_RS04660 and WME_RS04050 and WME_RS04765 and WME_RS08995 and WME_RS04815 and WME_RS04975 and WME_RS04060 and WME_RS17315 and WME_RS04730 and WME_RS17785 and WME_RS04775 and WME_RS07040 and WME_RS04745 and (WME_RS15865 or WME_RS15545 or WME_RS17690 or WME_RS06380) and WME_RS17095 and WME_RS10375 and WME_RS07905 and WME_RS15875 and WME_RS07045 and WME_RS04225 and (WME_RS06370 or WME_RS08580 or WME_RS06160) and WME_RS14240 and WME_RS09270 and WME_RS05000 and WME_RS04725 and WME_RS12765 and WME_RS04740 and (WME_RS13715 or WME_RS15340) and WME_RS08190

4. RNA transcription
   => RNA transcription  (cytosol)
   Genes: WME_RS17205 and WME_RS04825 and WME_RS10895 and WME_RS10725 and WME_RS17810 and WME_RS17815 and WME_RS09375 and unknown gene and WME_RS09380 and WME_RS12460 and WME_RS04010 and WME_RS09790 and unknown gene

Boundary reactions, cytosol, leaves the system: 2-(Hydroxymethyl)phenol; 4-Hydroxy-benzyl alcohol; 5-deoxyribose; 5-Methylthio-D-ribose; glycolaldehyde; Hydroquinone; Sodium; teichuronic acid (GlcA + GalNac, 45 repeating unit).

Boundary reactions, cytosol, both ways: 4,5-dihydroxy-2,3-pentanedione; Produced biomass; Peptidoglycan polymer (n-1 subunits).

Boundary reactions, extracellular space, both ways: 1,5-Diaminopentane; 2-Oxobutanoate; L-dopa; 4-Aminobenzoate; 4-Amino-5-hydroxymethyl-2-methylpyrimidine; 5-Fluorouracil; 5-Methyltetrahydrofolate; 7-Aminoclonazepam; Acetate; Acetaldehyde; N-acetyl-D-glucosamine; (R)-Acetoin; Adenine; Adenosine; Adenosylcobalamin; L-alanine; L-alanyl-L-aspartate; L-alanyl-L-glutamine; L-alanyl-L-glutamate; L-alanylglycine; L-alanyl-L-histidine; L-alanyl-L-leucine; L-alanyl-L-threonine; Allantoin; 7-Amino Nitrozepam; L-arabinose; Arbutin; L-arginine; Arsenobetaine; L-asparagine; L-aspartate; Biotin; calcium(2+); Cob(I)alamin; Cob(II)alamin; Cadmium; cellobiose; L-cysteinylglycine; Chloramphenicol; Choline; Choline sulfate; Citrate; Chloride; Carbon dioxide; Co2+; L-Carnitine; cytosine; crotonobetaine; Cu2+; L-cysteine; Clonazepam; Gemcitabine; 2,2-Difluorodeoxyuridine; Dopamine; 2-deoxy-D-ribose; Ethanolamine; Ethanol; 5-Fluorocytosine; Fe2+; Fe3+; Ferrichrome; Folate; Formate; D-Fructose; D-Galactose; galactitol; D-Glucosamine; gamma-butyrobetaine; D-glucose; D-gluconate; L-glutamine; L-glutamate; Glycine; Glycyl-L-asparagine; Glycyl-L-aspartate; glycine betaine; Glycerol; Gly-Cys; Glycyl-L-glutamine; Glycyl-L-glutamate; Glycylleucine; Glycyl-L-methionine; Glycylphenylalanine; Glycylproline; Glycyl-L-tyrosine; Guanine; proton; Water; Hydrogen sulfide; Hg2+; L-histidine; Hypoxanthine; L-isoleucine; potassium; Kestose (2 fru, 1 glc inulin-type fructo-oligosaccharide); Kestopentaose (4 fru, 1 glc inulin-type fructo-oligosaccharide); Kestotetraose (3 fru, 1 glc inulin-type fructo-oligosaccharide); L-lactate; Lactose; L-leucine; L-lysine; L-malate; Maltose; Maltohexaose; maltotriose; D-Mannose; D-Methionine; L-methionine; L-methionyl-L-alanine; L-methionine-R-sulfoxide; L-Methionine Sulfoxide; magnesium; Mn2+; D-Mannitol; Menaquinone 7; Menaquinone 8; Sodium; Nicotinate; Nitrosochloramphenicol; Ammonium; NMN; Nitrite; Nitrate; Nitrazepam, Benzalin, Neozepam; O2; Ornithine; Lead; L-phenylalanine; Protoheme; hydrogenphosphate; (R)-Pantothenate; Diphosphate; L-proline; Putrescine; Pyridoxamine; Pyridoxal; Pyridoxine; Pyruvate; Ubiquinone-8; R406; R788 (Fostamatinib); D-ribose; Riboflavin; Salicin; D-glucitol; L-serine; sulfate; Spermidine; Succinate; Sucrose.

Boundary reactions, extracellular space, both ways: 5,6,7,8-Tetrahydrofolate; Thiamin; L-threonine; trimethylamine; Trimethylamine N-oxide; Trehalose; L-tryptophan; Tyramine; L-tyrosine; uracil; Urea; L-valine; Xanthine; Zinc.